Pathway: Nucleotide metabolism - Methanococcus vannielii
KEGG pathway mvn01232
Organism: Methanococcus vannielii (Prokaryotes > Archaea > Methanobacteriota > Methanococcus)
The steps and any description are KEGG's general ones. This genome's genes are matched to them by orthology.
Class: Pathway map

Pyrimidine ribonucleotide biosynthesis, UMP => UDP/UTP,CDP/CTP (module M00052, complete in this genome)
Step 1: UMP <=> UDP. ATP + UMP <=> ADP + UDP (R00158, EC 2.7.4.22). Catalysed by uridylate kinase: Mevan_1372.
Step 2: UDP <=> UTP. ATP + UDP <=> ADP + UTP (R00156, EC 2.7.4.6). Catalysed by nucleoside-diphosphate kinase: Mevan_1295.
Step 3: UTP => CTP. ATP + UTP + Ammonia <=> ADP + Orthophosphate + CTP (R00571, EC 6.3.4.2). Catalysed by CTP synthase: Mevan_0028. Alternatively: ATP + UTP + L-Glutamine + H2O <=> ADP + Orthophosphate + CTP + L-Glutamate (R00573, EC 6.3.4.2). Catalysed by CTP synthase: Mevan_0028.
Step 4: CTP <=> CDP. ATP + CDP <=> ADP + CTP (R00570, EC 2.7.4.6). Catalysed by nucleoside-diphosphate kinase: Mevan_1295.

Adenine ribonucleotide biosynthesis, IMP => ADP,ATP (module M00049, complete in this genome)
Step 1: IMP => N6-(1,2-Dicarboxyethyl)-AMP. GTP + IMP + L-Aspartate <=> GDP + Orthophosphate + N6-(1,2-Dicarboxyethyl)-AMP (R01135, EC 6.3.4.4). Catalysed by adenylosuccinate synthase: Mevan_0743.
Step 2: N6-(1,2-Dicarboxyethyl)-AMP => AMP. N6-(1,2-Dicarboxyethyl)-AMP <=> Fumarate + AMP (R01083, EC 4.3.2.2). Catalysed by adenylosuccinate lyase: Mevan_0294.
Step 3: AMP <=> ADP. ATP + AMP <=> 2 ADP (R00127, EC 2.7.4.3). Catalysed by adenylate kinase: Mevan_0354; adenylate kinase: Mevan_0847.
Step 4: ADP <=> ATP. ATP + NDP <=> ADP + Nucleoside triphosphate (R00331, EC 2.7.4.6). Catalysed by nucleoside-diphosphate kinase: Mevan_1295.

Pyrimidine deoxyribonucleotide biosynthesis, UDP => dTTP (module M00938, partly present)
Step 1: UDP <=> dUDP. Reaction R02018. No gene is listed for this step.
Step 2: dUDP <=> dUTP. ATP + dUDP <=> ADP + dUTP (R02331, EC 2.7.4.6). Catalysed by nucleoside-diphosphate kinase: Mevan_1295.
Step 3: dUTP => dUMP. dUTP + H2O <=> dUMP + Diphosphate (R02100, EC 3.6.1.23). Catalysed by dUTP diphosphatase: Mevan_0398.
Step 4: dUMP => dTMP. dUMP + 5,10-Methylenetetrahydrofolate <=> Dihydrofolate + dTMP (R02101, EC 2.1.1.45). Catalysed by thymidylate synthase: Mevan_0689.
Step 5: dTMP => dTDP. ATP + dTMP <=> ADP + dTDP (R02094, EC 2.7.4.9). Catalysed by dTMP kinase: Mevan_0357.
Step 6: dTDP <=> dTTP. ATP + dTDP <=> ADP + dTTP (R02093, EC 2.7.4.6). Catalysed by nucleoside-diphosphate kinase: Mevan_1295.

Guanine ribonucleotide biosynthesis, IMP => GDP,GTP (module M00050, partly present)
Step 1: IMP => Xanthosine 5'-phosphate. IMP + NAD+ + H2O <=> Xanthosine 5'-phosphate + NADH + H+ (R01130, EC 1.1.1.205). Catalysed by IMP dehydrogenase: Mevan_1138.
Step 2: Xanthosine 5'-phosphate => GMP. ATP + Xanthosine 5'-phosphate + Ammonia <=> AMP + Diphosphate + GMP (R01230, EC 6.3.5.2). Catalysed by GMP synthase (glutamine-hydrolysing): Mevan_0027, Mevan_0756. Alternatively: ATP + Xanthosine 5'-phosphate + L-Glutamine + H2O <=> AMP + Diphosphate + GMP + L-Glutamate (R01231, EC 6.3.5.2). Catalysed by GMP synthase (glutamine-hydrolysing): Mevan_0027, Mevan_0756.
Step 3: GMP <=> GDP. Reaction R00332. No gene is listed for this step.
Step 4: GDP <=> GTP. ATP + GDP <=> ADP + GTP (R00330, EC 2.7.4.6). Catalysed by nucleoside-diphosphate kinase: Mevan_1295.

Deoxyribonucleotide biosynthesis, ADP/GDP/CDP/UDP => dATP/dGTP/dCTP/dUTP (module M00053, partly present)
Step 1: ADP => dADP. Reaction R02017. No gene is listed for this step.
Step 2: dADP <=> dATP. ATP + dADP <=> ADP + dATP (R01137, EC 2.7.4.6). Catalysed by nucleoside-diphosphate kinase: Mevan_1295.
Step 3: New starting compound: GDP => dGDP. Reaction R02019. No gene is listed for this step.
Step 4: dGDP <=> dGTP. ATP + dGDP <=> ADP + dGTP (R01857, EC 2.7.4.6). Catalysed by nucleoside-diphosphate kinase: Mevan_1295.
Step 5: New starting compound: CDP => dCDP. Reaction R02024. No gene is listed for this step.
Step 6: dCDP <=> dCTP. ATP + dCDP <=> ADP + dCTP (R02326, EC 2.7.4.6). Catalysed by nucleoside-diphosphate kinase: Mevan_1295.
Step 7: New starting compound: UDP <=> dUDP. Reaction R02018. No gene is listed for this step.
Step 8: dUDP <=> dUTP. Reaction R02331 (Mevan_1295), as in step 2 of module M00938.

Further reactions
IMP => Inosine. IMP + H2O <=> Inosine + Orthophosphate (R01126, EC 3.1.3.5). Catalysed by 5'/3'-nucleotidase: Mevan_0374.
AMP => Adenosine. AMP + H2O <=> Adenosine + Orthophosphate (R00183, EC 3.1.3.5). Catalysed by 5'/3'-nucleotidase: Mevan_0374.
GMP => Guanosine. GMP + H2O <=> Guanosine + Orthophosphate (R01227, EC 3.1.3.5). Catalysed by 5'/3'-nucleotidase: Mevan_0374.
Adenine <=> AMP. AMP + Diphosphate <=> Adenine + 5-Phospho-alpha-D-ribose 1-diphosphate (R00190, EC 2.4.2.7). Catalysed by adenine phosphoribosyltransferase: Mevan_1150, Mevan_1531.
AMP => Adenine. AMP + Orthophosphate <=> Adenine + D-Ribose 1,5-bisphosphate (R10836, EC 2.4.2.57). Catalysed by AMP phosphorylase: Mevan_1338.
dGMP => Deoxyguanosine. dGMP + H2O <=> Deoxyguanosine + Orthophosphate (R01968, EC 3.1.3.5). Catalysed by 5'/3'-nucleotidase: Mevan_0374.
Cytosine => Uracil. Cytosine + H2O <=> Uracil + Ammonia (R00974, EC 3.5.4.1). Catalysed by cytosine/creatinine deaminase: Mevan_0051.
Uracil => UMP. UMP + Diphosphate <=> Uracil + 5-Phospho-alpha-D-ribose 1-diphosphate (R00966, EC 2.4.2.9). Catalysed by uracil phosphoribosyltransferase: Mevan_1512.
UMP => Uridine. UMP + H2O <=> Uridine + Orthophosphate (R00963, EC 3.1.3.5). Catalysed by 5'/3'-nucleotidase: Mevan_0374.
UMP => Uracil. UMP + Orthophosphate <=> Uracil + D-Ribose 1,5-bisphosphate (R10838, EC 2.4.2.57). Catalysed by AMP phosphorylase: Mevan_1338.
CMP => Cytidine. CMP + H2O <=> Cytidine + Orthophosphate (R00511, EC 3.1.3.5). Catalysed by 5'/3'-nucleotidase: Mevan_0374.
Cytidine => CMP. ATP + Cytidine <=> ADP + CMP (R00513, EC 2.7.1.213). Catalysed by nucleoside kinase: Mevan_1406.
CMP <=> CDP. ATP + CMP <=> ADP + CDP (R00512, EC 2.7.4.25). Catalysed by CMP/dCMP kinase: Mevan_1499.
CMP => Cytosine. CMP + Orthophosphate <=> Cytosine + D-Ribose 1,5-bisphosphate (R10837, EC 2.4.2.57). Catalysed by AMP phosphorylase: Mevan_1338.
dUMP => dUDP. ATP + dUMP <=> ADP + dUDP (R02098, EC 2.7.4.9). Catalysed by dTMP kinase: Mevan_0357.
dUMP => Deoxyuridine. dUMP + H2O <=> Deoxyuridine + Orthophosphate (R02102, EC 3.1.3.5). Catalysed by 5'/3'-nucleotidase: Mevan_0374.
dCMP => Deoxycytidine. dCMP + H2O <=> Deoxycytidine + Orthophosphate (R01664, EC 3.1.3.5). Catalysed by 5'/3'-nucleotidase: Mevan_0374.
dCMP <=> dCDP. ATP + dCMP <=> ADP + dCDP (R01665, EC 2.7.4.25). Catalysed by CMP/dCMP kinase: Mevan_1499.
dCTP => dUMP. dCTP + 2 H2O <=> dUMP + Diphosphate + Ammonia (R07307, EC 3.5.4.30). Catalysed by dCTP deaminase (dUMP-forming): Mevan_0737.
dTMP => Thymidine. dTMP + H2O <=> Thymidine + Orthophosphate (R01569, EC 3.1.3.5). Catalysed by 5'/3'-nucleotidase: Mevan_0374.
Inosine <=> IMP. ATP + Inosine <=> ADP + IMP (R01131, EC 2.7.1.73). Catalysed by nucleoside kinase: Mevan_1406.
Xanthosine 5'-phosphate => Xanthosine. Xanthosine 5'-phosphate + H2O <=> Xanthosine + Orthophosphate (R02719, EC 3.1.3.5). Catalysed by 5'/3'-nucleotidase: Mevan_0374.
ATP => dATP. ATP + Formate <=> dATP + CO2 + H2O (R11634, EC 1.1.98.6). Catalysed by ribonucleoside-triphosphate reductase (formate): Mevan_1241.
GTP => dGTP. GTP + Formate <=> dGTP + CO2 + H2O (R11633, EC 1.1.98.6). Catalysed by ribonucleoside-triphosphate reductase (formate): Mevan_1241.
UTP => dUTP. UTP + Formate <=> dUTP + CO2 + H2O (R11635, EC 1.1.98.6). Catalysed by ribonucleoside-triphosphate reductase (formate): Mevan_1241.
CTP => dCTP. CTP + Formate <=> dCTP + CO2 + H2O (R11636, EC 1.1.98.6). Catalysed by ribonucleoside-triphosphate reductase (formate): Mevan_1241.
Guanosine <=> GMP. ATP + Guanosine <=> ADP + GMP (R01228, EC 2.7.1.73). Catalysed by nucleoside kinase: Mevan_1406.
XTP => Xanthosine 5'-phosphate. XTP + H2O <=> Xanthosine 5'-phosphate + Diphosphate (R02720, EC 3.6.1.66). Catalysed by XTP/dITP diphosphohydrolase: Mevan_1229.
dIDP <=> dITP. ATP + dIDP <=> ADP + dITP (R03530, EC 2.7.4.6). Catalysed by nucleoside-diphosphate kinase: Mevan_1295.
dITP => 2'-Deoxyinosine 5'-phosphate. dITP + H2O <=> 2'-Deoxyinosine 5'-phosphate + Diphosphate (R03531, EC 3.6.1.66). Catalysed by XTP/dITP diphosphohydrolase: Mevan_1229.
2'-Deoxyinosine 5'-phosphate => Deoxyinosine. 2'-Deoxyinosine 5'-phosphate + H2O <=> Deoxyinosine + Orthophosphate (R12958, EC 3.1.3.5). Catalysed by 5'/3'-nucleotidase: Mevan_0374.
XTP => XDP. XTP + H2O <=> XDP + Orthophosphate (R12589, EC 3.6.1.73). Catalysed by inosine/xanthosine triphosphatase: Mevan_1377.
ITP => IDP. ITP + H2O <=> IDP + Orthophosphate (R00719, EC 3.6.1.73). Catalysed by inosine/xanthosine triphosphatase: Mevan_1377.
IDP <=> ITP. ATP + IDP <=> ADP + ITP (R00722, EC 2.7.4.6). Catalysed by nucleoside-diphosphate kinase: Mevan_1295.
dAMP <=> dADP. ATP + dAMP <=> ADP + dADP (R01547, EC 2.7.4.3). Catalysed by adenylate kinase: Mevan_0354; adenylate kinase: Mevan_0847.
dAMP => Deoxyadenosine. dAMP + H2O <=> Deoxyadenosine + Orthophosphate (R02088, EC 3.1.3.5). Catalysed by 5'/3'-nucleotidase: Mevan_0374.

Modules complete in this genome
Adenine ribonucleotide biosynthesis, IMP => ADP,ATP (M00049)
Pyrimidine ribonucleotide biosynthesis, UMP => UDP/UTP,CDP/CTP (M00052)
